Riboflavin metabolism in Alkaliphilus metalliredigens (strain QYMF)
Subsystem of Path2Models BMID000000141842, a genome-scale metabolic model of Alkaliphilus metalliredigens (strain QYMF). It holds 12 reactions and 15 genes.
The model assigns no subsystems; reactions are grouped by the KEGG pathway of their KEGG reaction, so a group may be only a fragment of its pathway. Arrows are two-way because the pipeline did not curate directions.

- H(+) + ATP + flavin mononucleotide <=> diphosphate(3-) + FAD in the intracellular. ATP:FMN adenylyltransferase (EC 2.7.7.2), encoded by Amet_2669 or MetaCyc_GI5P_2714_MONOMER.
- 3 H2O + GTP <=> 2 H(+) + diphosphate(3-) + formate + 2,5-diamino-4-hydroxy-6-(5-phosphonatoribosylamino)pyrimidine(3-) in the intracellular. GTP 7,8-8,9-dihydrolase (diphosphate-forming) (EC 3.5.4.25), encoded by Amet_1020 or MetaCyc_GI5P_1045_MONOMER.
- H(+) + H2O + 2,5-diamino-4-hydroxy-6-(5-phosphonatoribosylamino)pyrimidine(3-) <=> NH4(+) + 5-amino-6-(5-phospho-D-ribosylamino)uracil in the intracellular. 2,5-Diamino-6-hydroxy-4-(5-phosphoribosylamino)-pyrimidine 2-aminohydrolase (EC 3.5.4.26), encoded by Amet_1018 or MetaCyc_GI5P_1043_MONOMER.
- H(+) + 5-amino-6-(5-phospho-D-ribosylamino)uracil + NADPH <=> 5-amino-6-(5-phospho-D-ribitylamino)uracil + NADP(+) in the intracellular. 5-amino-6-(5-phosphoribitylamino)uracil:NADP+ 1'-oxidoreductase (EC 1.1.1.193), encoded by Amet_1018 or MetaCyc_GI5P_1043_MONOMER.
- 5-amino-6-(D-ribitylamino)uracil + phosphate <=> 5-amino-6-(5-phospho-D-ribitylamino)uracil + H2O in the intracellular. R07280 (EC 3.1.3.-), no gene assigned.
- 2 H(+) + flavin mononucleotide + NADPH <=> FMNH2 + NADP(+) in the intracellular. FMNH2:NADP+ oxidoreductase (EC 1.5.1.-, 1.5.1.29, 1.5.1.38, 1.5.1.39), encoded by MetaCyc_GI5P_1520_MONOMER or MetaCyc_GI5P_1696_MONOMER or MetaCyc_GI5P_2027_MONOMER or MetaCyc_GI5P_4458_MONOMER.
- 2 H(+) + NADH(2-) + flavin mononucleotide <=> FMNH2 + NAD(+) in the intracellular. FMNH2:NAD+ oxidoreductase (EC 1.5.1.-, 1.5.1.29, 1.5.1.39, 1.5.1.41, 1.5.1.42), encoded by MetaCyc_GI5P_4468_MONOMER.
- H(+) + 1-deoxy-L-glycero-tetrulose 4-phosphate + formate <=> D-ribulose 5-phosphate(2-) in the intracellular. D-ribulose 5-phosphate formate-lyase (L-3,4-dihydroxybutan-2-one 4-phosphate-forming) (EC 4.1.99.12), encoded by Amet_1020 or MetaCyc_GI5P_1045_MONOMER.
- H(+) + flavin mononucleotide + ADP <=> riboflavin + ATP in the intracellular. ATP:riboflavin 5'-phosphotransferase (EC 2.7.1.26), encoded by Amet_2669 or MetaCyc_GI5P_2714_MONOMER.
- H(+) + riboflavin + 5-amino-6-(D-ribitylamino)uracil <=> H(+) + 2 6,7-dimethyl-8-(1-D-ribityl)lumazine in the intracellular. 6,7-Dimethyl-8-(1-D-ribityl)lumazine:6,7-dimethyl-8-(1-D-ribityl)lumazine 2,3-butanediyltransferase (EC 2.5.1.9), encoded by Amet_1019 or MetaCyc_GI5P_1044_MONOMER or MetaCyc_GI5P_1046_MONOMER.
- H(+) + 6,7-dimethyl-8-(1-D-ribityl)lumazine + 2 H2O + phosphate <=> H(+) + 1-deoxy-L-glycero-tetrulose 4-phosphate + 5-amino-6-(D-ribitylamino)uracil in the intracellular. 5-amino-6-(D-ribitylamino)uracil butanedionetransferase (EC 2.5.1.78, 2.5.1.9), encoded by Amet_1021 or MetaCyc_GI5P_1046_MONOMER.
- H(+) + CDP + flavin mononucleotide <=> riboflavin + CTP(3-) in the intracellular. CTP:riboflavin 5'-phosphotransferase (EC 2.7.1.161), encoded by Amet_2669.

Genes: Amet_1020, MetaCyc_GI5P_1045_MONOMER, Amet_2669, MetaCyc_GI5P_2714_MONOMER, Amet_1018, MetaCyc_GI5P_1043_MONOMER, Amet_1021, MetaCyc_GI5P_1046_MONOMER, Amet_1019, MetaCyc_GI5P_1044_MONOMER, MetaCyc_GI5P_1520_MONOMER, MetaCyc_GI5P_1696_MONOMER, MetaCyc_GI5P_2027_MONOMER, MetaCyc_GI5P_4458_MONOMER, MetaCyc_GI5P_4468_MONOMER